KBase model GCF_000024385.1: genome-scale metabolic model of Thermomonospora curvata DSM 43183

The model has 1217 reactions, 1105 metabolites and 924 genes. Metabolites by compartment: cytosol 1022, extracellular space 83.
The model file names no subsystems; reactions are grouped by the subsystem or pathway that their identifiers have in BiGG, VMH, KEGG or MetaCyc, so a group may be only a fragment of its pathway.

Subsystems (reactions, genes):
- Reactions with no subsystem: 240, 279
- Exchange and demand reactions: 86, 0
- Glycerophospholipid metabolism: 78, 16
- Purine metabolism: 52, 54
- Transport: 49, 53
- Pyrimidine metabolism: 40, 29
- Fatty acid biosynthesis: 36, 64
- Porphyrin and chlorophyll metabolism: 35, 25
- Transport, Inner Membrane: 33, 44
- Arginine and proline metabolism: 20, 25
- Glycine, serine and threonine metabolism: 20, 28
- Phenylalanine, tyrosine and tryptophan biosynthesis: 19, 20
- Glycolysis / Gluconeogenesis: 18, 38
- Fatty acid elongation: 18, 28
- Valine, leucine and isoleucine degradation: 18, 39
- Lipopolysaccharide biosynthesis: 18, 0
- Ubiquinone and other terpenoid-quinone biosynthesis: 16, 14
- Histidine metabolism: 16, 27
- Nicotinate and nicotinamide metabolism: 14, 13
- Cysteine and methionine metabolism: 14, 15
- Pentose phosphate pathway: 14, 14
- Folate biosynthesis: 13, 10
- Terpenoid backbone biosynthesis: 13, 8
- Alanine, aspartate and glutamate metabolism: 13, 18
- Oxidative Phosphorylation: 12, 25
- Starch and sucrose metabolism: 11, 12
- Pantothenate and CoA biosynthesis: 11, 9
- Phenylalanine metabolism: 11, 13
- Inorganic Ion Transport and Metabolism: 10, 13
- Lysine biosynthesis: 10, 7
- Lipopolysaccharide Biosynthesis / Recycling: 10, 0
- Riboflavin metabolism: 9, 7
- Valine, leucine and isoleucine biosynthesis: 9, 7
- Glyoxylate and dicarboxylate metabolism: 9, 22
- Amino sugar and nucleotide sugar metabolism: 9, 10
- Citrate cycle (TCA cycle): 8, 8
- Pyruvate metabolism: 8, 11
- Peptidoglycan biosynthesis: 7, 5
- One carbon pool by folate: 7, 5
- Fatty Acid Degradation: 7, 48
- Cofactor and Prosthetic Group Biosynthesis: 6, 12
- Benzoate degradation: 6, 6
- Streptomycin biosynthesis: 6, 7
- beta-Alanine metabolism: 6, 31
- Vitamin B6 metabolism: 6, 9
- Propanoate metabolism: 6, 7
- Thiamine metabolism: 6, 6
- Nitrogen metabolism: 5, 6
- Galactose metabolism: 5, 7
- Alternate Carbon Metabolism: 5, 6
- Fructose and mannose metabolism: 4, 4
- Glycerolipid metabolism: 4, 18
- Carbon fixation in photosynthetic organisms: 4, 5
- Tyrosine metabolism: 4, 3
- Tryptophan metabolism: 4, 4
- Lysine degradation: 4, 30
- Biotin metabolism: 4, 4
- Methane metabolism: 3, 3
- Taurine and hypotaurine metabolism: 3, 3
- Inositol phosphate metabolism: 3, 4
- Sulfur metabolism: 3, 4
- Synthesis and degradation of ketone bodies: 3, 6
- Pentose and glucuronate interconversions: 3, 3
- D-Glutamine and D-glutamate metabolism: 3, 3
- Glutathione metabolism: 3, 9
- Naphthalene degradation: 3, 2
- Ascorbate and aldarate metabolism: 2, 1
- superpathway of chorismate metabolism: 2, 1
- Citric Acid Cycle: 2, 5
- adenosylcobalamin biosynthesis II (aerobic): 2, 2
- D-Alanine metabolism: 2, 1
- aerobic respiration I (cytochrome c): 2, 7
- long-chain fatty acid activation: 2, 36
- Transport, extracellular: 2, 1
- Lipid A-core biosynthesis (E. coli K-12): 2, 0
- Cysteine Metabolism: 1, 2
- (aminomethyl)phosphonate degradation: 1, 1
- Methionine Metabolism: 1, 1
- Polycyclic aromatic hydrocarbon degradation: 1, 2
- Transport, Vacuolar: 1, 0
- Purine and Pyrimidine Biosynthesis: 1, 3
- Cyanoamino acid metabolism: 1, 1
- glycerol degradation I: 1, 1
- Butirosin and neomycin biosynthesis: 1, 1
- Teichoic acid biosynthesis: 1, 1
- superpathway of phospholipid biosynthesis I (bacteria): 1, 1
- Peptidoglycan Metabolism: 1, 2
- Aminobenzoate degradation: 1, 1
- 1,3-propanediol biosynthesis (engineered): 1, 1
- superoxide radicals degradation: 1, 1
- choline-O-sulfate degradation: 1, 2
- Dioxin degradation: 1, 2
- Oxidoreduction of electron transfer metabolites: 1, 27
- Lipids: 1, 19
- heterolactic fermentation: 1, 2
- ATP biosynthesis: 1, 6
- Carbohydrates and related molecules: 1, 1
- Butanoate metabolism: 1, 37
- ophiobolin F biosynthesis: 1, 1
- enterobacterial common antigen biosynthesis: 1, 1
- Quinone Biosynthesis: 1, 1
- pyruvate fermentation to hexanol (engineered): 1, 19
- Valine, leucine, and isoleucine metabolism: 1, 2
- Central Metabolism: 1, 2
- Carbon fixation pathways in prokaryotes: 1, 5
- Channel-type facilitator: 1, 4
- Styrene degradation: 1, 1
- trehalose biosynthesis I: 1, 2
- Nucleotide Metabolism: 1, 1
- superpathway of histidine, purine, and pyrimidine biosynthesis: 1, 3
- Transport, Outer Membrane Porin: 1, 1
- Respiration: 1, 1
- sedoheptulose bisphosphate bypass: 1, 1
- Alternate Carbon: 1, 1
- pentose phosphate pathway (oxidative branch) I: 1, 1
- Fatty acid activation: 1, 36
- L-isoleucine degradation I: 1, 0
- Fatty acid synthesis: 1, 0
- L-lysine biosynthesis I: 1, 0
- superpathway of (Kdo)2-lipid A biosynthesis: 1, 0
- L-leucine degradation I: 1, 0

Biomass reaction GramNegativeBiomass auto biomass: 35.5403 H2O + 40.1102 ATP + 0.00309647 NAD + 0.00309647 NADP + 0.00309647 CoA + 0.00309647 FAD + 0.00309647 Pyridoxal phosphate + 0.00309647 S-Adenosyl-L-methionine + 0.219088 L-Glutamate + 0.00309647 Heme + 0.00309647 Mn2+ + 0.50987 Glycine + 0.00309647 Zn2+ + 0.427934 L-Alanine + 0.135407 GTP + 0.285438 L-Lysine + 0.200831 L-Aspartate + 0.00309647 GSH + 0.00309647 Sulfate + 0.246697 L-Arginine + 0.0841036 CTP + 0.219088 L-Glutamine + 0.179456 L-Serine + 0.00309647 TPP + 0.00309647 Cu2+ + 0.127801 L-Methionine + 0.0908319 UTP + 0.00309647 Ca2+ + 0.0472019 L-Tryptophan + 0.154519 L-Phenylalanine + 0.120677 L-Tyrosine + 0.0761465 L-Cysteine + 0.00309647 Tetrahydrofolate + 0.00309647 Cl- + 0.375389 L-Leucine + 0.00909771 dATP + 0.00309647 Putrescine + 0.0792636 L-Histidine + 0.184355 L-Proline + 0.200831 L-Asparagine + 0.00309647 Co2+ + 0.352233 L-Valine + 0.211073 L-Threonine + 0.00309647 Calomide + 0.00309647 10-Formyltetrahydrofolate + 0.00309647 K+ + 0.00309647 Riboflavin + 0.0229365 dGTP + 0.00309647 Mg + 0.00309647 Spermidine + 0.241799 L-Isoleucine + 0.00309647 5-Methyltetrahydrofolate + 0.0229365 dCTP + 0.00909771 TTP + 0.00309647 Siroheme + 0.0250106 Bactoprenyl diphosphate + 0.00309647 Fe2+ + 0.00309647 fe3 + 0.00309647 ACP + 0.00309647 2-Demethylmenaquinone 8 + 0.0250106 core oligosaccharide lipid A + 0.00309647 Menaquinone 8 + 0.010648 phosphatidylethanolamine dioctadecanoyl + 0.010648 Phosphatidylglycerol dioctadecanoyl + 0.00309647 Ubiquinone-8 + 0.0250106 Peptidoglycan polymer (n subunits) + 0.010648 Diisoheptadecanoylphosphatidylethanolamine + 0.010648 Dianteisoheptadecanoylphosphatidylethanolamine + 0.010648 Diisoheptadecanoylphosphatidylglycerol + 0.010648 Dianteisoheptadecanoylphosphatidylglycerol + 0.010648 Stearoylcardiolipin (B. subtilis) + 0.010648 Isoheptadecanoylcardiolipin (B. subtilis) + 0.010648 Anteisoheptadecanoylcardiolipin (B. subtilis) + Protein biosynthesis + DNA replication + RNA transcription => 40 ADP + 39.9969 Phosphate + 0.484586 PPi + 40 H+ + 0.00309647 Dimethylbenzimidazole + 0.00309647 Cobinamide + Biomass + 0.00309647 apo-ACP + 0.0250106 Peptidoglycan polymer (n-1 subunits)